A KEGG organism pathway
Organism: Streptococcus agalactiae CNCTC 10/84 (Prokaryotes > Bacteria > Bacilli > Streptococcus)
Projected from a reference pathway through KEGG orthologs, so not all of it need apply to this organism.

[Interactions and regulation (reference wiring, genes placed by orthology)]
  Key: -> activation, -| inhibition, => induced expression, =| repressed expression, --- binding, -+- dissociation, ..> indirect effect, -/- lost interaction, ... state change.
  W903_1182 [iscS]/W903_1389 [iscS] -> thiI

[Genes]
  W903_1182: aminotransferase class-V family protein [K04487; EC 2.8.1.7]
  W903_1389: aminotransferase class-V family protein [K04487; EC 2.8.1.7]
  trmU (W903_2047): tRNA (5-methylaminomethyl-2-thiouridylate)-methyltransferase [K00566; EC 2.8.1.13]
  thiI (W903_1388): tRNA sulfurtransferase ThiI [K03151; EC 2.8.1.4]

The pathway described above: Sulfur relay system - Streptococcus agalactiae CNCTC 10/84
KEGG pathway sagn04122
Class: Genetic Information Processing > Folding, sorting and degradation
